BiGGr 562_29033: Purine and Pyrimidine Biosynthesis
Organism: Escherichia coli (genome 562.29033)
26 reactions and 21 genes.
The model file names no subsystems; reactions are grouped by the subsystem or pathway that their identifiers have in BiGG, VMH, KEGG or MetaCyc, so a group may be only a fragment of its pathway.

1. dihydroorotase, EC 3.5.2.3
   (S)-dihydroorotate + H2O ⇌ N-carbamoyl-L-aspartate(2-) + hydron  (cytosol)
   Genes: IHPHHPKO_01895

2. orotidine-5'-phosphate decarboxylase, EC 4.1.1.23
   hydron + orotidine 5'-phosphate(3-) → CO2 + uridine 5'-monophosphate(2-)  (cytosol)
   Genes: IHPHHPKO_02159

3. GMP reductase, EC 1.7.1.7
   guanosine 5'-monophosphate(2-) + 2 hydron + NADPH(4-) → IMP(2-) + NADP(3-) + ammonium  (cytosol)
   Genes: IHPHHPKO_00865

4. IMP cyclohydrolase, EC 2.1.2.3, 3.5.4.10
   H2O + IMP(2-) ⇌ 5-formamido-1-(5-phospho-D-ribosyl)imidazole-4-carboxamide(2-)  (cytosol)
   Genes: IHPHHPKO_00262

5. phosphoribosylaminoimidazolecarboxamide formyltransferase, EC 2.1.2.3
   (6R)-10-formyltetrahydrofolate(2-) + 5-amino-1-(5-phospho-D-ribosyl)imidazole-4-carboxamide(2-) ⇌ 5-formamido-1-(5-phospho-D-ribosyl)imidazole-4-carboxamide(2-) + (6S)-5,6,7,8-tetrahydrofolate(2-)  (cytosol)
   Genes: IHPHHPKO_00262

6. phosphoribosylglycinamide formyltransferase, EC 2.1.2.2
   (6R)-10-formyltetrahydrofolate(2-) + N(1)-(5-phospho-beta-D-ribosyl)glycinamide(1-) ⇌ N(2)-formyl-N(1)-(5-phospho-beta-D-ribosyl)glycinamide(2-) + hydron + (6S)-5,6,7,8-tetrahydrofolate(2-)  (cytosol)
   Genes: IHPHHPKO_03364

7. phosphoribosylformylglycinamidine synthase, EC 6.3.5.3
   ATP(4-) + N(2)-formyl-N(1)-(5-phospho-beta-D-ribosyl)glycinamide(2-) + L-glutamine + H2O → ADP(3-) + 2-formamido-N(1)-(5-O-phosphonato-beta-D-ribosyl)acetamidine + L-glutamate(1-) + hydron + phosphate  (cytosol)
   Genes: IHPHHPKO_03427

8. phosphoribosylglycinamide synthase, EC 6.3.4.13
   ATP(4-) + glycine + 5-phospho-beta-D-ribosylaminium(1-) ⇌ ADP(3-) + N(1)-(5-phospho-beta-D-ribosyl)glycinamide(1-) + hydron + phosphate  (cytosol)
   Genes: IHPHHPKO_00261

9. GAR transformylase-T, EC 2.1.2, 2.1.2.-
   ATP(4-) + formate + N(1)-(5-phospho-beta-D-ribosyl)glycinamide(1-) → ADP(3-) + N(2)-formyl-N(1)-(5-phospho-beta-D-ribosyl)glycinamide(2-) + hydron + phosphate  (cytosol)
   Genes: IHPHHPKO_02675

10. IMP dehydrogenase, EC 1.1.1.205
   H2O + IMP(2-) + NAD(1-) → hydron + NADH(2-) + 5'-xanthylate(2-)  (cytosol)
   Genes: IHPHHPKO_03373

11. GMP synthase, EC 6.3.5.2
   ATP(4-) + L-glutamine + H2O + 5'-xanthylate(2-) → adenosine 5'-monophosphate(2-) + L-glutamate(1-) + guanosine 5'-monophosphate(2-) + 2 hydron + diphosphate(3-)  (cytosol)
   Genes: IHPHHPKO_03372

12. adenylsuccinate lyase, EC 4.3.2.2
   N(6)-(1,2-dicarboxylatoethyl)-AMP(4-) ⇌ adenosine 5'-monophosphate(2-) + fumarate(2-)  (cytosol)
   Genes: IHPHHPKO_02022

13. adenylosuccinate lyase, EC 4.3.2.2
   SAICAR(4-) ⇌ 5-amino-1-(5-phospho-D-ribosyl)imidazole-4-carboxamide(2-) + fumarate(2-)  (cytosol)
   Genes: IHPHHPKO_02022

14. Fumarate dependent DHORD, EC 1.3.98.1
   (S)-dihydroorotate + fumarate(2-) → orotate + succinate(2-)  (cytosol)

15. orotate phosphoribosyltransferase, EC 2.4.2.10
   orotidine 5'-phosphate(3-) + diphosphate(3-) ⇌ orotate + 5-O-phosphonato-alpha-D-ribofuranosyl diphosphate(5-)  (cytosol)
   Genes: IHPHHPKO_04556

16. glutamine phosphoribosyldiphosphate amidotransferase, EC 2.4.2.14
   L-glutamine + H2O + 5-O-phosphonato-alpha-D-ribofuranosyl diphosphate(5-) → L-glutamate(1-) + diphosphate(3-) + 5-phospho-beta-D-ribosylaminium(1-)  (cytosol)
   Genes: IHPHHPKO_03184

17. GMP synthase, EC 6.3.5.2
   ATP(4-) + ammonium + 5'-xanthylate(2-) → adenosine 5'-monophosphate(2-) + guanosine 5'-monophosphate(2-) + 2 hydron + diphosphate(3-)  (cytosol)
   Genes: IHPHHPKO_03372

18. adenylosuccinate synthase, EC 6.3.4.4
   L-aspartate(1-) + GTP(4-) + IMP(2-) → N(6)-(1,2-dicarboxylatoethyl)-AMP(4-) + GDP(3-) + 2 hydron + phosphate  (cytosol)
   Genes: IHPHHPKO_00535

19. dihydroorotic acid (menaquinone-8)
   (S)-dihydroorotate + menaquinone-8 → menaquinol-8 + orotate  (cytosol)
   Genes: IHPHHPKO_01782

20. phosphoribosylaminoimidazole carboxylase (mutase rxn), EC 5.4.99.18
   5-amino-1-(5-phosphonato-D-ribosyl)imidazole-4-carboxylate ⇌ 5-carboxylatoamino-1-(5-O-phosphonato-D-ribosyl)imidazole(3-)  (cytosol)
   Genes: IHPHHPKO_01305

21. dihydoorotic acid dehydrogenase (quinone8)
   (S)-dihydroorotate + ubiquinone-8 → orotate + ubiquinol-8  (cytosol)
   Genes: IHPHHPKO_01782

22. CTP synthase (glutamine), EC 6.3.4.2
   ATP(4-) + L-glutamine + H2O + UTP(4-) → ADP(3-) + CTP(4-) + L-glutamate(1-) + 2 hydron + phosphate  (cytosol)
   Genes: IHPHHPKO_03674

23. phosphoribosylaminoimidazolesuccinocarboxamide synthase, EC 6.3.2.6
   5-amino-1-(5-phosphonato-D-ribosyl)imidazole-4-carboxylate + L-aspartate(1-) + ATP(4-) → SAICAR(4-) + ADP(3-) + hydron + phosphate  (cytosol)
   Genes: IHPHHPKO_03339

24. yUMP synthetase
   D-ribofuranose 5-phosphate(2-) + uracil ⇌ H2O + pseudouridine 5'-phosphate(2-)  (cytosol)
   Genes: IHPHHPKO_03037

25. pseudouridine kinase
   ATP(4-) + pseudouridine → ADP(3-) + hydron + pseudouridine 5'-phosphate(2-)  (cytosol)
   Genes: IHPHHPKO_03038

26. Purine Nucleoside Phorphoramidase
   N(epsilon)-(5'-guanylyl)-N(alpha)-acetyl-L-lysine methyl ester(1-) + H2O → guanosine 5'-monophosphate(2-) + N(alpha)-acetyl-L-lysine methyl ester(1+)  (cytosol)
   Genes: IHPHHPKO_01937